Transport, Outer Membrane Porin in an organism or community that the file does not name
Subsystem of SRR9274592.asm1 (Gibbons-Lab/2021_microbiome_course_data), a genome-scale metabolic model of an organism or community that the file does not name. It holds 113 reactions and 6 genes.
The model file names no subsystems; reactions are grouped by the subsystem or pathway that their identifiers have in BiGG, VMH, KEGG or MetaCyc, so a group may be only a fragment of its pathway.

reaction | equation | compartment | EC | gene rule | PMID
23cAMP transport via diffusion (extracellular to periplasm) | 2',3'-Cyclic AMP [extracellular space] <-> 2',3'-Cyclic AMP [periplasm] | several | - | - | -
23cCMP transport via diffusion (extracellular to periplasm) | 2',3'-Cyclic CMP [extracellular space] <-> 2',3'-Cyclic CMP [periplasm] | several | - | - | -
23cGMP transport via diffusion (extracellular to periplasm) | 2',3'-Cyclic GMP [extracellular space] <-> 2',3'-Cyclic GMP [periplasm] | several | - | - | -
23cUMP transport via diffusion (extracellular to periplasm) | 2',3'-Cyclic UMP [extracellular space] <-> 2',3'-Cyclic UMP [periplasm] | several | - | - | -
LalaDgluMdap (tripeptide) transport via diffusion (extracellular to periplasm) | L-alanine-D-glutamate-meso-2,6-diaminoheptanedioate [extracellular space] <-> L-alanine-D-glutamate-meso-2,6-diaminoheptanedioate [periplasm] | several | - | - | -
LalaDgluMdapDala (pentapeptide) transport via diffusion (extracellular to periplasm) | L-alanine-D-glutamate-meso-2,6-diaminoheptanedioate-D-alanine [extracellular space] <-> L-alanine-D-glutamate-meso-2,6-diaminoheptanedioate-D-alanine [periplasm] | several | - | - | -
Acetate transport via diffusion (extracellular to periplasm) | Acetate [extracellular space] <-> Acetate [periplasm] | several | - | k141_46_19 | -
Adenine transport via diffusion (extracellular to periplasm) | Adenine [extracellular space] <-> Adenine [periplasm] | several | - | - | -
D-alanyl-D-alanine (DalaDala) transport via diffusion (extracellular to periplasm) | D-Alanyl-D-alanine [extracellular space] <-> D-Alanyl-D-alanine [periplasm] | several | - | - | -
L-alanine transport via diffusion (extracellular to periplasm) | L-Alanine [extracellular space] <-> L-Alanine [periplasm] | several | - | - | -
GlcNAc-anhMurNAc transport via diffusion (extracellular to periplasm) | N-Acetyl-D-glucosamine(anhydrous)N-Acetylmuramic acid [extracellular space] <-> N-Acetyl-D-glucosamine(anhydrous)N-Acetylmuramic acid [periplasm] | several | - | - | -
L-arginine transport via diffusion (extracellular to periplasm) | L-Arginine [extracellular space] <-> L-Arginine [periplasm] | several | - | - | -
L-asparagine transport via diffusion (extracellular to periplasm) | L-Asparagine [extracellular space] <-> L-Asparagine [periplasm] | several | - | - | -
Arsenite transport via diffusion (extracellular to periplasm) | Arsenite [extracellular space] <-> Arsenite [periplasm] | several | - | - | -
Butyrate transport via diffusion (extracellular to periplasm) | Butyrate (n-C4:0) [extracellular space] <-> Butyrate (n-C4:0) [periplasm] | several | - | k141_46_19 | -
Calcium (Ca+2) transport via diffusion (extracellular to periplasm) | Calcium [extracellular space] <-> Calcium [periplasm] | several | 3.6.3.8 | k141_46_19 | -
Cadmium (Cd+2) transport via diffusion (extracellular to periplasm) | Cadmium [extracellular space] <-> Cadmium [periplasm] | several | - | k141_46_19 | -
Choline transport via diffusion (extracellular to periplasm) | Choline [extracellular space] <-> Choline [periplasm] | several | - | - | -
Cellobiose transport transport via diffusion extracellular to periplasm | Cellobiose [extracellular space] <-> Cellobiose [periplasm] | several | - | - | -
Chloride (Cl-1) transport via diffusion (extracellular to periplasm) | Chloride [extracellular space] <-> Chloride [periplasm] | several | - | k141_46_19 | -
Chloramphenicol transport via diffusion (extracellular to periplasm) | Chloramphenicol [extracellular space] <-> Chloramphenicol [periplasm] | several | - | - | -
CO2 transport via diffusion (extracellular to periplasm) | CO2 [extracellular space] <-> CO2 [periplasm] | several | - | k141_46_19 (can also be spontaneous) | -
Cobalt (Co+2) transport via diffusion (extracellular to periplasm) | Co2+ [extracellular space] <-> Co2+ [periplasm] | several | - | k141_46_19 | -
L-carnitine transport via diffusion (extracellular to periplasm) | L-Carnitine [extracellular space] <-> L-Carnitine [periplasm] | several | - | - | -
Copper (Cu+2) transport via diffusion (extracellular to periplasm) | Copper [extracellular space] <-> Copper [periplasm] | several | - | k141_46_19 | -
DAMP transport via diffusion (extracellular to periplasm) | DAMP [extracellular space] <-> DAMP [periplasm] | several | - | - | -
D-arabinose transport via diffusion (extracellular to periplasm) | D Arabinose [extracellular space] <-> D Arabinose [periplasm] | several | - | - | -
Decanoate transport via diffusion (extracellular to periplasm) | Decanoate (n-C10:0) [extracellular space] <-> Decanoate (n-C10:0) [periplasm] | several | - | - | -
DCMP transport via diffusion (extracellular to periplasm) | DCMP [extracellular space] <-> DCMP [periplasm] | several | - | - | -
DGMP transport via diffusion (extracellular to periplasm) | DGMP [extracellular space] <-> DGMP [periplasm] | several | - | - | -
DIMP transport via diffusion (extracellular to periplasm) | DIMP C10H12N4O7P [extracellular space] <-> DIMP C10H12N4O7P [periplasm] | several | - | - | -
Doxorubicin transport via diffusion (extracellular to periplasm) | Doxorubicin [extracellular space] <-> Doxorubicin [periplasm] | several | - | - | -
Deoxyribose transport via diffusion extracellular to periplasm | Deoxyribose [extracellular space] <-> Deoxyribose [periplasm] | several | - | - | -
DTMP transport via diffusion (extracellular to periplasm) | DTMP [extracellular space] <-> DTMP [periplasm] | several | - | - | -
DUMP transport via diffusion (extracellular to periplasm) | DUMP [extracellular space] <-> DUMP [periplasm] | several | - | - | -
D-lactate transport via diffusion (extracellular to periplasm) | D-Lactate [extracellular space] <-> D-Lactate [periplasm] | several | - | - | -
Ethanol transport via diffusion (extracellular to periplasm) | Ethanol [extracellular space] <-> Ethanol [periplasm] | several | - | k141_46_19 | -
Iron (II) transport via diffusion (extracellular to periplasm) | Fe2+ [extracellular space] <-> Fe2+ [periplasm] | several | - | k141_146_75 or k141_46_19 | -
Iron (III) transport via diffusion (extracellular to periplasm) | Iron (Fe3+) [extracellular space] <-> Iron (Fe3+) [periplasm] | several | - | k141_46_19 | -
Formate transport via diffusion (extracellular to periplasm) | Formate [extracellular space] <-> Formate [periplasm] | several | - | k141_46_19 | -
D-fructose transport via diffusion (extracellular to periplasm) | D-Fructose [extracellular space] <-> D-Fructose [periplasm] | several | - | - | -
L-fucose transport via diffusion (extracellular to periplasm) | L-Fucose [extracellular space] <-> L-Fucose [periplasm] | several | - | - | -
Fusidic acid transport via diffusion (extracellular to periplasm) | Fusidic acid [extracellular space] <-> Fusidic acid [periplasm] | several | - | - | -
Glycerophoglycerol transport via diffusion (extracellular to periplasm) | Glycerophosphoglycerol [extracellular space] <-> Glycerophosphoglycerol [periplasm] | several | - | - | -
Beta D-galactose transport via diffusion (extracellular to periplasm) | Beta D-Galactose [extracellular space] <-> Beta D-Galactose [periplasm] | several | - | - | -
D-galactarte transport via diffusion (extracellular to periplasm) | D-Galactarate [extracellular space] <-> D-Galactarate [periplasm] | several | - | - | -
D-galacturonate transport via diffusion (extracellular to periplasm) | D-Galacturonate [extracellular space] <-> D-Galacturonate [periplasm] | several | - | k141_46_19 | -
D-glucuronat transport via diffusion (extracellular to periplasm) | D-Glucuronate [extracellular space] <-> D-Glucuronate [periplasm] | several | - | k141_46_19 | -
L-glutamine transport via diffusion (extracellular to periplasm) | L-Glutamine [extracellular space] <-> L-Glutamine [periplasm] | several | - | - | -
L-glutamate transport via diffusion (extracellular to periplasm) | L-Glutamate [extracellular space] <-> L-Glutamate [periplasm] | several | - | - | -
Glycine betaine transport via diffusion (extracellular to periplasm) | Glycine betaine [extracellular space] <-> Glycine betaine [periplasm] | several | - | - | -
Glycolate transport via diffusion (extracellular to periplasm) | Glycolate [extracellular space] <-> Glycolate [periplasm] | several | - | - | -
Glycerol transport via diffusion (extracellular to periplasm) | Glycerol [extracellular space] <-> Glycerol [periplasm] | several | - | k141_46_19 | -
Hydrogen peroxide transport via diffusion (external) | Hydrogen peroxide [extracellular space] <-> Hydrogen peroxide [periplasm] | several | - | none (spontaneous) | -
H2O transport via diffusion (extracellular to periplasm) | H2O [extracellular space] <-> H2O [periplasm] | several | - | k141_46_19 (can also be spontaneous) | -
H2s transport via diffusion (extracellular to periplasm) | Hydrogen sulfide [extracellular space] <-> Hydrogen sulfide [periplasm] | several | - | - | -
Hydrogen transport via diffusion (extracellular to periplasm) | Hydrogen [extracellular space] <-> Hydrogen [periplasm] | several | - | k141_46_19 or (k141_39_101 and k141_39_99) | -
L-histidine transport via diffusion (extracellular to periplasm) | L-Histidine [extracellular space] <-> L-Histidine [periplasm] | several | - | - | -
Hexanoate transport via diffusion (extracellular to periplasm) | Hexanoate (n-C6:0) [extracellular space] <-> Hexanoate (n-C6:0) [periplasm] | several | - | - | -
Hypoxanthine transport via diffusion (extracellular to periplasm) | Hypoxanthine [extracellular space] <-> Hypoxanthine [periplasm] | several | - | k141_46_19 | -
Proton transport via diffusion (extracellular to periplasm) | H+ [extracellular space] <-> H+ [periplasm] | several | - | k141_46_19 | -
L-isoleucine transport via diffusion (extracellular to periplasm) | L-Isoleucine [extracellular space] <-> L-Isoleucine [periplasm] | several | - | k141_46_19 | -
IMP transport via diffusion (extracellular to periplasm) | IMP [extracellular space] <-> IMP [periplasm] | several | - | - | -
Indole transport via diffusion (extracellular to periplasm) | Indole [extracellular space] <-> Indole [periplasm] | several | - | - | -
Potassium transport via diffusion (extracellular to periplasm) | Potassium [extracellular space] <-> Potassium [periplasm] | several | - | k141_46_19 | -
L-alanyl-D-glutamate transport via diffusion (extracellular to periplasm) | L-alanine-D-glutamate [extracellular space] <-> L-alanine-D-glutamate [periplasm] | several | - | - | -
L-alanyl-L-glutamate transport via diffusion (extracellular to periplasm) | L-alanine-L-glutamate [extracellular space] <-> L-alanine-L-glutamate [periplasm] | several | - | - | -
L-leucine transport via diffusion (extracellular to periplasm) | L-Leucine [extracellular space] <-> L-Leucine [periplasm] | several | - | k141_46_19 | -
L-lysine transport via diffusion (extracellular to periplasm) | L-Lysine [extracellular space] <-> L-Lysine [periplasm] | several | - | k141_46_19 | -
L-Lyxose transport via diffusion (extracellular to periplasm) | L-Lyxose [extracellular space] <-> L-Lyxose [periplasm] | several | - | - | -
L-lactate transport via diffusion (extracellular to periplasm) | L-Lactate [extracellular space] <-> L-Lactate [periplasm] | several | - | - | -
D-mannose transport via diffusion (extracellular to periplasm) | D-Mannose [extracellular space] <-> D-Mannose [periplasm] | several | - | - | -
Methanol transport via diffusion (extracellular to periplasm) | Methanol [extracellular space] <-> Methanol [periplasm] | several | - | k141_46_19 (can also be spontaneous) | -
L-methionine transport via diffusion (extracellular to periplasm) | L-Methionine [extracellular space] <-> L-Methionine [periplasm] | several | - | - | -
Magnesium (Mg+2) transport via diffusion (extracellular to periplasm) | Magnesium [extracellular space] <-> Magnesium [periplasm] | several | - | k141_35_131 or k141_46_19 | -
Manganese (Mn+2) transport via diffusion (extracellular to periplasm) | Manganese [extracellular space] <-> Manganese [periplasm] | several | - | k141_46_19 | -
Molybdate transport via diffusion (extracellular to periplasm) | Molybdate [extracellular space] <-> Molybdate [periplasm] | several | - | k141_46_19 | -
Methanesulfonate transport via diffusion (extracellular to periplasm) | Methanesulfonate [extracellular space] <-> Methanesulfonate [periplasm] | several | - | k141_46_19 | -
Sodium transport via diffusion (extracellular to periplasm) | Sodium [extracellular space] <-> Sodium [periplasm] | several | - | k141_46_19 | -
Ammonia transport via diffusion (extracellular to periplasm) | Ammonium [extracellular space] <-> Ammonium [periplasm] | several | - | k141_46_19 (can also be spontaneous) | -
Nickel transport via diffusion (extracellular to periplasm) | Nickel [extracellular space] <-> Nickel [periplasm] | several | - | k141_46_19 | -
Nitrite transport via diffusion (extracellular to periplasm) | Nitrite [extracellular space] <-> Nitrite [periplasm] | several | - | k141_46_19 | -
Nitrate transport via diffusion (extracellular to periplasm) | Nitrate [extracellular space] <-> Nitrate [periplasm] | several | - | k141_46_19 | -
Oxygen transport via diffusion (extracellular to periplasm) | O2 [extracellular space] <-> O2 [periplasm] | several | - | none (spontaneous) | -
Octanoate transport via diffusion (extracellular to periplasm) | Octanoate (n-C8:0) [extracellular space] <-> Octanoate (n-C8:0) [periplasm] | several | - | - | -
Ornithine transport via diffusion (extracellular to periplasm) | Ornithine [extracellular space] <-> Ornithine [periplasm] | several | - | - | -
Phenethylacetaldehyde transport via diffusion (extracellular to periplasm) | Phenylacetaldehyde [extracellular space] <-> Phenylacetaldehyde [periplasm] | several | - | - | -
Phenethylamine transport via diffusion (extracellular to periplasm) | Phenethylamine [extracellular space] <-> Phenethylamine [periplasm] | several | - | - | -
Phosphate transport via diffusion (extracellular to periplasm) | Phosphate [extracellular space] <-> Phosphate [periplasm] | several | - | k141_46_19 | -
Propionate transport via diffusion | Propionate (n-C3:0) [extracellular space] <-> Propionate (n-C3:0) [periplasm] | several | - | k141_46_19 | -
L-Prolinylglycine transport via diffusion (extracellular to periplasm) | L-Prolinylglycine [extracellular space] <-> L-Prolinylglycine [periplasm] | several | - | - | -
L-proline transport via diffusion (extracellular to periplasm) | L-Proline [extracellular space] <-> L-Proline [periplasm] | several | - | - | -
Pyruvate transport via diffusion (extracellular to periplasm) | Pyruvate [extracellular space] <-> Pyruvate [periplasm] | several | - | k141_46_19 | -
Ribose transport via diffusion (extracellular to periplasm) | D-Ribose [extracellular space] <-> D-Ribose [periplasm] | several | - | - | -
L-rhamnose transport via diffusion (extracellular to periplasm) | L-Rhamnose [extracellular space] <-> L-Rhamnose [periplasm] | several | - | - | -
Selenate transport via diffusion (extracellular to periplasm) | Selenate [extracellular space] <-> Selenate [periplasm] | several | - | - | -
L-serine transport via diffusion (extracellular to periplasm) | L-Serine [extracellular space] <-> L-Serine [periplasm] | several | - | - | -
Selenite transport via diffusion (extracellular to periplasm) | Selenite [extracellular space] <-> Selenite [periplasm] | several | - | - | -
Sulfite transport via diffusion (extracellular to periplasm) | Sulfite [extracellular space] <-> Sulfite [periplasm] | several | - | k141_46_19 | -
Sulfate transport via diffusion (extracellular to periplasm) | Sulfate [extracellular space] <-> Sulfate [periplasm] | several | - | k141_46_19 or k141_55_22 | -
Sucrose transport transport via diffusion (extracellular to periplasm) | Sucrose [extracellular space] <-> Sucrose [periplasm] | several | - | - | -
Taurine transport via diffusion (extracellular to periplasm) | Taurine [extracellular space] <-> Taurine [periplasm] | several | - | k141_46_19 | -
L-threonine transport via diffusion (extracellular to periplasm) | L-Threonine [extracellular space] <-> L-Threonine [periplasm] | several | - | - | -
Trehalose transport via diffusion (extracellular to periplasm) | Trehalose [extracellular space] <-> Trehalose [periplasm] | several | - | - | -
Thiosulfate transport via diffusion (extracellular to periplasm) | Thiosulfate [extracellular space] <-> Thiosulfate [periplasm] | several | - | k141_46_19 | -
Tetracycline transport via diffusion (extracellular to periplasm) | Tetracycline [extracellular space] <-> Tetracycline [periplasm] | several | - | - | -
UDP-N-acetyl-D-glucosamine transport via diffusion (extracellular to periplasm) | UDP-N-acetyl-D-glucosamine [extracellular space] <-> UDP-N-acetyl-D-glucosamine [periplasm] | several | - | - | -
Uric acid transport | Urate [extracellular space] <-> Urate [periplasm] | several | - | - | -
Uracil transport via diffusion (extracellular to periplasm) | Uracil [extracellular space] <-> Uracil [periplasm] | several | - | - | -
L-valine transport via diffusion (extracellular to periplasm) | L-Valine [extracellular space] <-> L-Valine [periplasm] | several | - | k141_46_19 | -
XMP transport via diffusion (extracellular to periplasm) | Xanthosine 5'-phosphate [extracellular space] <-> Xanthosine 5'-phosphate [periplasm] | several | - | - | -
D-xylose transport via diffusion (extracellular to periplasm) | D-Xylose [extracellular space] <-> D-Xylose [periplasm] | several | - | - | -
Zinc (Zn+2) transport via diffusion (extracellular to periplasm) | Zinc [extracellular space] <-> Zinc [periplasm] | several | - | k141_46_19 | -

Genes: k141_46_19, k141_146_75, k141_39_101, k141_39_99, k141_35_131, k141_55_22